A KEGG organism pathway
Organism: Mycoplasmoides gallisepticum R(high) (Prokaryotes > Bacteria > Mycoplasmatota > Mycoplasmoides)
Projected from a reference pathway through KEGG orthologs, so not all of it need apply to this organism.

Reactions
* Glycine <=> L-Serine. 5,10-Methylenetetrahydrofolate + Glycine + H2O <=> Tetrahydrofolate + L-Serine (R00945, EC 2.1.2.1). Catalysed by glycine hydroxymethyltransferase: glyA (MGAH_1146).
* Dihydrolipoylprotein => Lipoylprotein. Dihydrolipoylprotein + NAD+ <=> Lipoylprotein + NADH + H+ (R03815, EC 1.8.1.4). Catalysed by dihydrolipoyl dehydrogenase: lpd (MGAH_0161).
* 2-Phospho-D-glycerate <=> 3-Phospho-D-glycerate (R01518, EC 5.4.2.12). Catalysed by 2,3-bisphosphoglycerate-independent phosphoglycerate mutase: gpmI (MGAH_0356).

Name of this pathway: Glycine, serine and threonine metabolism - Mycoplasmoides gallisepticum R(high)
KEGG pathway mgh00260
Class: Metabolism > Amino acid metabolism

Serine is derived from 3-phospho-D-glycerate, an intermediate of glycolysis, and glycine is derived from serine. Threonine is an essential amino acid, which animals cannot synthesize. In bacteria and plants, threonine is derived from aspartate.
